Pathway: Penicillin and cephalosporin biosynthesis - Bacillus velezensis SQR9
KEGG pathway bamy00311
Organism: Bacillus velezensis SQR9 (Prokaryotes > Bacteria > Bacilli > Bacillus)
The steps and any description are KEGG's general ones. This genome's genes are matched to them by orthology.
Class: Metabolism > Biosynthesis of other secondary metabolites

## Reactions
- Cephalosporin C => Deacetylcephalosporin C. Cephalosporin C + H2O <=> Deacetylcephalosporin C + Acetate (R03062, EC 3.1.1.41). Catalysed by cephalosporin-C deacetylase: cah (V529_03050).
- Penicillin => 6-Aminopenicillanate. Penicillin + H2O <=> Carboxylate + 6-Aminopenicillanate (R02170, EC 3.5.1.11). Catalysed by penicillin V amidase: yxeI (V529_38680).
- Penicillin => Penicilloic acid. Penicillin + H2O <=> Penicilloic acid (R06363, EC 3.5.2.6). Catalysed by beta-lactamase class A: penP (V529_11500).
